faecalibacterium_taiwanense (brovolia/bacmodel): N-acetylneuraminate and N-acetylmannosamine degradation I
Organism: Faecalibacterium taiwanense
5 reactions and 2 genes.

1. N-Acetylneuraminate pyruvate-lyase (N-acetyl-D-mannosamine-forming), EC 4.1.3.3
   Neu5Ac <=> Pyruvate + N-Acetyl-D-mannosamine  (cytosol)
   Genes: scaffold1_size448814_97

2. N-Acetylneuraminate pyruvate-lyase (N-acetyl-D-mannosamine-forming), EC 4.1.3.3
   5-acetamido-3,5-dideoxy-D-glycero-alpha-D-galacto-non-2-ulopyranosonate <=> Pyruvate + N-Acetyl-D-mannosamine  (cytosol)
   Genes: scaffold1_size448814_97

3. N-Acetylneuraminate pyruvate-lyase (N-acetyl-D-mannosamine-forming), EC 4.1.3.3
   5-acetamido-3,5-dideoxy-D-glycero-beta-D-galacto-non-2-ulopyranosonate <=> Pyruvate + N-Acetyl-D-mannosamine  (cytosol)
   Genes: scaffold1_size448814_97

4. N-Acetyl-D-glucosamine 6-phosphate 2-epimerase, EC 5.1.3.9
   N-Acetyl-D-glucosamine 6-phosphate <=> N-Acetylmannosamine 6-phosphate  (cytosol)
   Genes: scaffold1_size448814_95

5. N-Acyl-D-glucosamine 6-phosphate 2-epimerase, EC 5.1.3.9
   N-Acyl-D-mannosamine 6-phosphate <=> N-Acyl-D-glucosamine 6-phosphate  (cytosol)
   Genes: scaffold1_size448814_95

Genes: scaffold1_size448814_97, scaffold1_size448814_95